KBase model GCF_000092845.1: Lysine biosynthesis
Organism: Brachyspira murdochii DSM 12563
10 reactions and 11 genes.
The model file names no subsystems; reactions are grouped by the subsystem or pathway that their identifiers have in BiGG, VMH, KEGG or MetaCyc, so a group may be only a fragment of its pathway.

1. Acetyl-L,L-diaminopimelate aminotransferase, EC 2.6.1.-
   2-Oxoglutarate + N-acetyl-LL-2,6-diaminopimelate ⇌ L-Glutamate + L-2-Acetamido-6-oxopimelate  (cytosol)
   Genes: BMUR_RS08870

2. N-Succinyl-L-2,6-diaminoheptanedioate:2-oxoglutarate amino-transferase, EC 2.6.1.17
   2-Oxoglutarate + N-Succinyl-L-2,6-diaminopimelate ⇌ L-Glutamate + N-Succinyl-L-2-amino-6-oxopimelate  (cytosol)
   Genes: BMUR_RS02740

3. Acetyl-CoA:L-2,3,4,5-tetrahydrodipicolinate N2-acetyltransferase, EC 2.3.1.89
   H2O + Acetyl-CoA + tetrahydrodipicolinate ⇌ CoA + L-2-Acetamido-6-oxopimelate  (cytosol)
   Genes: BMUR_RS08860

4. N6-Acetyl-LL-2,6-diaminoheptanedioate amidohydrolase, EC 3.5.1.47
   H2O + N-acetyl-LL-2,6-diaminopimelate ⇌ Acetate + LL-2,6-Diaminopimelate  (cytosol)
   Genes: BMUR_RS02990 and BMUR_RS05755 and BMUR_RS09420 and BMUR_RS08845 and BMUR_RS13940

5. LL-2,6-Diaminoheptanedioate 2-epimerase, EC 5.1.1.7
   LL-2,6-Diaminopimelate ⇌ meso-2,6-Diaminopimelate  (cytosol)
   Genes: BMUR_RS11735

6. UDP-N-acetylmuramoyl-L-alanyl-D-glutamate:(L)-meso-2,6-diaminoheptanedioate gamma-ligase (ADP-forming), EC 6.3.2.13
   ATP + meso-2,6-Diaminopimelate + UDP-N-acetylmuramoyl-L-alanyl-D-glutamate → ADP + Phosphate + H+ + UDP-N-acetylmuramoyl-L-alanyl-D-gamma-glutamyl-meso-2-6-diaminopimelate  (cytosol)
   Genes: BMUR_RS14025

7. UDP-N-acetylmuramoyl-L-alanyl-D-glutamyl-meso-2,6-diaminoheptanedioate:D-alanyl-D-alanine ligase(ADP-forming), EC 6.3.2.10, 6.3.2.15
   ATP + Ala-Ala + UDP-N-acetylmuramoyl-L-alanyl-D-gamma-glutamyl-meso-2-6-diaminopimelate → ADP + Phosphate + H+ + UDP-N-acetylmuramoyl-L-alanyl-D-glutamyl-6-carboxy-L-lysyl-D-alanyl- D-alanine  (cytosol)

8. meso-2,6-diaminoheptanedioate carboxy-lyase (L-lysine-forming), EC 4.1.1.20
   H+ + meso-2,6-Diaminopimelate → CO2 + L-Lysine  (cytosol)
   Genes: BMUR_RS12365

9. rxn03012, EC 3.5.99.-
   L-2-Amino-6-oxopimelate → H2O + H+ + tetrahydrodipicolinate  (cytosol)

10. 2,3,4,5-Tetrahydrodipicolinate:NADP+ oxidoreductase, EC 1.3.1.26
   NADPH + H+ + Dihydrodipicolinate → NADP + tetrahydrodipicolinate  (cytosol)